pyrimidine deoxyribonucleotides de novo biosynthesis II in an organism or community that the file does not name
Subsystem of filtered-Reactions.tbl (DriesClose/Validation-PaRMMoSaHN), a genome-scale metabolic model of an organism or community that the file does not name. It holds 31 reactions and 5 genes.

1. NAD+ phosphohydrolase (rxn00076_c0), EC 3.6.1.23, 3.6.1.9, 3.6.1.19
   H2O + NAD => 2 H+ + AMP + Nicotinamide ribonucleotide  (cytosol)
   Genes: NOEMGP_07275 or NOEMGP_09805

2. ATP:2'-deoxy-5-hydroxymethylcytidine-5'-diphosphate phosphotransferase (rxn00107_c0), EC 2.7.4.6
   ATP + 2'-Deoxy-5-hydroxymethylcytidine-5'-diphosphate <=> ADP + 2'-Deoxy-5-hydroxymethylcytidine-5'-triphosphate  (cytosol)
   Genes: NOEMGP_16245

3. ATP:UDP phosphotransferase (rxn00117_c0), EC 2.7.4.6
   ATP + UDP <=> ADP + UTP  (cytosol)
   Genes: NOEMGP_16245

4. Uridine triphosphate pyrophosphohydrolase (rxn00463_c0), EC 3.6.1.23, 3.6.1.9, 3.6.1.19
   H2O + UTP => 2 H+ + PPi + UMP  (cytosol)
   Genes: NOEMGP_07275 or NOEMGP_09805

5. Anaerobic Uridine desoxribonucleotide-triphosphate reductase (rxn90016_c0), EC 1.1.98.6
   H+ + UTP + Formate => CO2 + H2O + dUTP  (cytosol)
   Genes: NOEMGP_05340 or NOEMGP_05855

6. dUTP nucleotidohydrolase (rxn01519_c0), EC 3.6.1.23, 3.6.1.9, 3.6.1.19
   H2O + dUTP => 2 H+ + PPi + dUMP  (cytosol)
   Genes: NOEMGP_07275 or NOEMGP_09805

7. ATP:dUDP phosphotransferase (rxn01678_c0), EC 2.7.4.6
   ATP + dUDP <=> ADP + dUTP  (cytosol)
   Genes: NOEMGP_16245

8. FAD nucleotidohydrolase (rxn00121_c0), EC 3.6.1.23, 3.6.1.9, 3.6.1.19
   H2O + FAD => 2 H+ + AMP + FMN  (cytosol)
   Genes: NOEMGP_07275 or NOEMGP_09805

9. UDP-glucose glucophosphohydrolase (rxn00212_c0), EC 3.6.1.23, 3.6.1.9, 3.6.1.19
   H2O + UDP-glucose => 2 H+ + UMP + Glucose-1-phosphate  (cytosol)
   Genes: NOEMGP_07275 or NOEMGP_09805

10. ATP:GDP phosphotransferase (rxn00237_c0), EC 2.7.4.6
   ATP + GDP <=> ADP + GTP  (cytosol)
   Genes: NOEMGP_16245

11. ATP:nucleoside-diphosphate phosphotransferase (rxn00238_c0), EC 2.7.4.6
   ATP + NDP <=> ADP + NTP  (cytosol)
   Genes: NOEMGP_16245

12. GTP diphosphohydrolase (diphosphate-forming) (rxn00301_c0), EC 3.6.1.23, 3.6.1.9, 3.6.1.19
   H2O + GTP => 2 H+ + PPi + GMP  (cytosol)
   Genes: NOEMGP_07275 or NOEMGP_09805

13. 3'-phosphoadenylyl-sulfate sulfohydrolase (rxn00359_c0), EC 3.6.1.23, 3.6.1.9, 3.6.1.19
   H2O + 3-phosphoadenylylsulfate => 2 H+ + Adenosine 3-5-bisphosphate + Sulfate  (cytosol)
   Genes: NOEMGP_07275 or NOEMGP_09805

14. ATP:CDP phosphotransferase (rxn00409_c0), EC 2.7.4.6
   ATP + CDP <=> ADP + CTP  (cytosol)
   Genes: NOEMGP_16245

15. Anaerobic Cytosine desoxribonucleotide-triphosphate reductase (rxn90014_c0), EC 1.1.98.6
   H+ + Formate + CTP => CO2 + H2O + dCTP  (cytosol)
   Genes: NOEMGP_05340 or NOEMGP_05855

16. ATP:dCDP phosphotransferase (rxn01673_c0), EC 2.7.4.6
   ATP + dCDP <=> ADP + dCTP  (cytosol)
   Genes: NOEMGP_16245

17. ATP:IDP phosphotransferase (rxn00515_c0), EC 2.7.4.6
   ATP + IDP <=> ADP + ITP  (cytosol)
   Genes: NOEMGP_16245

18. Inosine 5'-triphosphate pyrophosphohydrolase (rxn00514_c0), EC 3.6.1.23, 3.6.1.9, 3.6.1.19
   H2O + ITP => 2 H+ + PPi + IMP  (cytosol)
   Genes: NOEMGP_07275 or NOEMGP_09805

19. ATP:dADP phosphotransferase (rxn00839_c0), EC 2.7.4.6
   ATP + dADP <=> ADP + dATP  (cytosol)
   Genes: NOEMGP_16245

20. ATP:dGDP phosphotransferase (rxn01353_c0), EC 2.7.4.6
   ATP + dGDP <=> ADP + dGTP  (cytosol)
   Genes: NOEMGP_16245

21. 2'-Deoxyguanosine 5'-triphosphate diphosphohydrolase (rxn01351_c0), EC 3.6.1.23, 3.6.1.9, 3.6.1.19
   H2O + dGTP => 2 H+ + PPi + dGMP  (cytosol)
   Genes: NOEMGP_07275 or NOEMGP_09805

22. ATP:dTDP phosphotransferase (rxn01512_c0), EC 2.7.4.6
   ATP + dTDP <=> ADP + TTP  (cytosol)
   Genes: NOEMGP_16245

23. XTP pyrophosphohydrolase (rxn01962_c0), EC 3.6.1.23, 3.6.1.9, 3.6.1.19
   H2O + XTP => 2 H+ + PPi + XMP  (cytosol)
   Genes: NOEMGP_07275 or NOEMGP_09805

24. Deamino-NAD+ nucleotidohydrolase (rxn02154_c0), EC 3.6.1.23, 3.6.1.9, 3.6.1.19
   H2O + Deamido-NAD => 2 H+ + AMP + Nicotinate ribonucleotide  (cytosol)
   Genes: NOEMGP_07275 or NOEMGP_09805

25. Dephospho-CoA nucleotidohydrolase (rxn02176_c0), EC 3.6.1.23, 3.6.1.9, 3.6.1.19
   H2O + Dephospho-CoA => 2 H+ + AMP + Phosphopantetheine  (cytosol)
   Genes: NOEMGP_07275 or NOEMGP_09805

26. ATP:dIDP phosphotransferase (rxn02517_c0), EC 2.7.4.6
   ATP + dIDP <=> ADP + dITP  (cytosol)
   Genes: NOEMGP_16245

27. 2'-Deoxyinosine-5'-triphosphate pyrophosphohydrolase (rxn02518_c0), EC 3.6.1.23, 3.6.1.9, 3.6.1.19
   H2O + dITP => 2 H+ + PPi + dIMP  (cytosol)
   Genes: NOEMGP_07275 or NOEMGP_09805

28. Dinucleotide nucleotidohydrolase (rxn05763_c0), EC 3.6.1.23, 3.6.1.9, 3.6.1.19
   H2O + Dinucleotide => 2 Mononucleotide  (cytosol)
   Genes: NOEMGP_07275 or NOEMGP_09805

29. inosine triphosphate pyrophosphatase (rxn11771_c0), EC 3.6.1.23, 3.6.1.9, 3.6.1.19
   H2O + 6-Thioinosine-5'-triphosphate => H+ + PPi + 6-Thioinosine 5'-monophosphate  (cytosol)
   Genes: NOEMGP_07275 or NOEMGP_09805

30. Anaerobic Adenosine desoxribonucleotide-triphosphate reductase (rxn90013_c0), EC 1.1.98.6
   H+ + ATP + Formate => CO2 + H2O + dATP  (cytosol)
   Genes: NOEMGP_05340 or NOEMGP_05855

31. Anaerobic Guanine desoxribonucleotide-triphosphate reductase (rxn90015_c0), EC 1.1.98.6
   H+ + Formate + GTP => CO2 + H2O + dGTP  (cytosol)
   Genes: NOEMGP_05340 or NOEMGP_05855